GDP-D-Rha biosynthesis, GDP-Man => GDP-D-Rha in an organism or community that the file does not name
Subsystem of kegg_model (ArnaudBelcour/kegg2bipartitegraph), a genome-scale metabolic model of an organism or community that the file does not name. It holds 3 reactions and 2 genes.

- GDP-6-deoxy-D-mannose + NADP+ -> GDP-4-dehydro-6-deoxy-D-mannose + NADPH + H+ in the cytosol. GDP-6-deoxy-D-mannose:NADP+ 4-oxidoreductase, encoded by K15856.
- GDP-mannose -> GDP-4-dehydro-6-deoxy-D-mannose + H2O in the cytosol. GDP-alpha-D-mannose 4,6-hydro-lyase (GDP-4-dehydro-alpha-D-rhamnose-forming);, encoded by K01711.
- GDP-6-deoxy-D-mannose + NAD+ -> GDP-4-dehydro-6-deoxy-D-mannose + NADH + H+ in the cytosol. GDP-6-deoxy-D-mannose:NAD+ 4-oxidoreductase, encoded by K15856.